One subsystem of Path2Models BMID000000140832, a genome-scale metabolic model of Dinoroseobacter shibae (strain DFL 12): 26 reactions and 21 genes.
The model assigns no subsystems; reactions are grouped by the KEGG pathway of their KEGG reaction, so a group may be only a fragment of its pathway. Arrows are two-way because the pipeline did not curate directions.

1. GDP-L-fucose:NADP+ 4-oxidoreductase (3,5-epimerizing), EC 1.1.1.271
   H(+) + GDP-4-dehydro-6-deoxy-alpha-D-mannose(2-) + NADPH <-> GDP-beta-L-fucose(2-) + NADP(+)  (intracellular)
   Genes: Dshi_4142

2. UDP-N-acetylmuramate:NADP+ oxidoreductase, EC 1.1.1.158
   H(+) + UDP-N-acetyl-3-O-(1-carboxylatovinyl)-alpha-D-glucosamine + NADPH <-> NADP(+) + UDP-N-acetyl-alpha-D-muramate  (intracellular)
   Genes: Dshi_2420

3. UDP-N-acetylmuramate:NADP+ oxidoreductase, EC 1.1.1.158
   H(+) + NADH(2-) + UDP-N-acetyl-3-O-(1-carboxylatovinyl)-alpha-D-glucosamine <-> UDP-N-acetyl-alpha-D-muramate + NAD(+)  (intracellular)
   Genes: Dshi_2420

4. UDP-glucose:NAD+ 6-oxidoreductase, EC 1.1.1.22
   H2O + UDP-D-glucose(2-) + 2 NAD(+) <-> 3 H(+) + 2 NADH(2-) + UDP-alpha-D-glucuronate(3-)  (intracellular)
   Genes: Dshi_3861

5. GDP-D-mannose:NAD+ 6-oxidoreductase, EC 1.1.1.132
   H2O + 2 NAD(+) + GDP-alpha-D-mannose <-> 3 H(+) + 2 NADH(2-) + GDP-D-mannuronate  (intracellular)
   Genes: Dshi_1896

6. GDP-mannose 4,6-hydro-lyase (GDP-4-dehydro-6-deoxy-D-mannose-forming), EC 4.2.1.47
   H2O + GDP-4-dehydro-6-deoxy-alpha-D-mannose(2-) <-> GDP-alpha-D-mannose  (intracellular)
   Genes: Dshi_4139

7. GTP:alpha-D-mannose-1-phosphate guanylyltransferase, EC 2.7.7.13
   H(+) + GTP + alpha-D-mannose 1-phosphate(2-) <-> diphosphate(3-) + GDP-alpha-D-mannose  (intracellular)
   Genes: Dshi_1897 or Dshi_4146

8. GDP:D-mannose-1-phosphate guanylyltransferase, EC 2.7.7.22
   H(+) + GDP-alpha-D-mannose + phosphate <-> H(+) + GDP(2-) + alpha-D-mannose 1-phosphate(2-)  (intracellular)
   Genes: Dshi_1897 or Dshi_4146

9. D-mannose 6-phosphate 1,6-phosphomutase, EC 5.4.2.8
   alpha-D-mannose 1-phosphate(2-) <-> D-mannopyranose 6-phosphate(2-)  (intracellular)
   Genes: Dshi_1900

10. Protein-N(pai)-phosphohistidine:sugar N(pai)-phosphotransferase, EC 2.7.1.69
   2 H(+) + D-mannopyranose 6-phosphate(2-) + Protein histidine <-> D-mannopyranose + Protein N(pi)-phospho-L-histidine  (intracellular)
   Genes: Dshi_0208

11. ATP:D-mannose 6-phosphotransferase, EC 2.7.1.1, 2.7.1.7
   H(+) + D-mannopyranose 6-phosphate(2-) + ADP <-> D-mannopyranose + ATP  (intracellular)
   Genes: Dshi_0208

12. D-mannose-6-phosphate aldose-ketose-isomerase, EC 5.3.1.8
   beta-D-fructofuranose 6-phosphate(2-) <-> D-mannopyranose 6-phosphate(2-)  (intracellular)
   Genes: Dshi_1897 or Dshi_4146

13. UTP:alpha-D-glucose-1-phosphate uridylyltransferase, EC 2.7.7.9
   H(+) + diphosphate(3-) + UDP-D-glucose(2-) <-> H(+) + UTP (3-) + alpha-D-glucose 1-phosphate(2-)  (intracellular)
   Genes: Dshi_3577

14. alpha-D-Glucose 1-phosphate 1,6-phosphomutase, EC 5.4.2.10, 5.4.2.2, 5.4.2.5, 5.4.2.6, 5.4.2.8
   alpha-D-glucose 6-phosphate(2-) <-> alpha-D-glucose 1-phosphate(2-)  (intracellular)
   Genes: Dshi_2020

15. UTP:N-acetyl-alpha-D-glucosamine-1-phosphate uridylyltransferase, EC 2.7.7.23
   H(+) + diphosphate(3-) + UDP-N-acetyl-alpha-D-glucosamine(2-) <-> H(+) + UTP (3-) + N-acetyl-alpha-D-glucosamine 1-phosphate(2-)  (intracellular)
   Genes: Dshi_1294

16. Acetyl-CoA:D-glucosamine-1-phosphate N-acetyltransferase, EC 2.3.1.157
   H(+) + CoA + N-acetyl-alpha-D-glucosamine 1-phosphate(2-) <-> acetyl-CoA(4-) + alpha-D-glucosamine 1-phosphate(1-)  (intracellular)
   Genes: Dshi_1294

17. D-Glucosamine 1-phosphate 1,6-phosphomutase, EC 5.4.2.10, 5.4.2.2
   alpha-D-glucosamine 1-phosphate(1-) <-> 2-ammonio-2-deoxy-D-glucopyranose 6-phosphate(1-)  (intracellular)
   Genes: Dshi_2397

18. L-glutamine:D-fructose-6-phosphate isomerase (deaminating), EC 2.6.1.16
   L-glutamine zwitterion + beta-D-fructofuranose 6-phosphate(2-) <-> 2-ammonio-2-deoxy-D-glucopyranose 6-phosphate(1-) + L-glutamate  (intracellular)
   Genes: Dshi_1293 or Dshi_2612

19. D-glucosamine-6-phosphate aminohydrolase (ketol isomerizing), EC 3.5.99.6
   H2O + 2-ammonio-2-deoxy-D-glucopyranose 6-phosphate(1-) <-> NH4(+) + beta-D-fructofuranose 6-phosphate(2-)  (intracellular)
   Genes: Dshi_2612 or Dshi_1293

20. alpha-D-Glucose 6-phosphate ketol-isomerase, EC 5.3.1.9
   beta-D-fructofuranose 6-phosphate(2-) <-> alpha-D-glucose 6-phosphate(2-)  (intracellular)
   Genes: Dshi_1682

21. ATP:alpha-D-glucose 6-phosphotransferase, EC 2.7.1.1, 2.7.1.2
   H(+) + alpha-D-glucose 6-phosphate(2-) + ADP <-> ATP + alpha-D-glucose  (intracellular)
   Genes: Dshi_1655

22. Polyphosphate:D-glucose 6-phosphotransferase, EC 2.7.1.63
   an oligophosphate + alpha-D-glucose <-> an oligophosphate + alpha-D-glucose 6-phosphate(2-)  (intracellular)
   Genes: Dshi_1655

23. ATP:D-fructose 6-phosphotransferase, EC 2.7.1.1, 2.7.1.4
   H(+) + ADP + beta-D-fructofuranose 6-phosphate(2-) <-> beta-D-fructofuranose + ATP  (intracellular)
   Genes: Dshi_2797

24. UDP-glucose 4-epimerase, EC 5.1.3.2
   UDP-D-glucose(2-) <-> UDP-alpha-D-galactose  (intracellular)
   Genes: Dshi_3868

25. Phosphoenolpyruvate:UDP-N-acetyl-D-glucosamine 1-carboxyvinyl-transferase, EC 2.5.1.7
   UDP-N-acetyl-alpha-D-glucosamine(2-) + phosphoenolpyruvate <-> UDP-N-acetyl-3-O-(1-carboxylatovinyl)-alpha-D-glucosamine + phosphate  (intracellular)
   Genes: Dshi_0977

26. chitobiose N-acetylglucosaminohydrolase, EC 3.2.1.52
   N,N'-diacetylchitobiose + H2O <-> 2 N-acetyl-D-glucosamine  (intracellular)
   Genes: Dshi_1726

Genes: Dshi_1682, Dshi_2020, Dshi_1655, Dshi_3577, Dshi_3861, Dshi_0208, Dshi_2797, Dshi_1897, Dshi_4146, Dshi_1900, Dshi_4142, Dshi_4139, Dshi_1896, Dshi_3868, Dshi_1293, Dshi_2612, Dshi_1294, Dshi_2397, Dshi_0977, Dshi_2420, Dshi_1726

Subsystem: Amino sugar and nucleotide sugar metabolism